# Lysine degradation - Weissella ceti WS105
KEGG pathway wci00310
Organism: Weissella ceti WS105 (Prokaryotes > Bacteria > Bacilli > Weissella)
Genes are placed on KEGG's reference pathway by orthology. The organism may not use every step.
Class: Metabolism > Amino acid metabolism

[Reactions]
Acetoacetyl-CoA => Acetyl-CoA. 2 Acetyl-CoA <=> CoA + Acetoacetyl-CoA (R00238, EC 2.3.1.9). Catalysed by acetyl-CoA C-acetyltransferase: WS105_0706.
Enzyme N6-(dihydrolipoyl)lysine => Enzyme N6-(lipoyl)lysine. Enzyme N6-(dihydrolipoyl)lysine + NAD+ <=> Enzyme N6-(lipoyl)lysine + NADH + H+ (R07618, EC 1.8.1.4). Catalysed by dihydrolipoyl dehydrogenase: WS105_0717.
